Cardiolipin Biosynthesis CL(16:1(9Z)/18:0/18:4(6Z,9Z,12Z,15Z)/18:1(9Z)) (SMP0284238)

Organism: Mus musculus
Category: Metabolite Pathway / Metabolic

Description
Cardiolipin (CL) is an important component of the inner mitochondrial membrane where it constitutes about 20% of the total lipid composition. It is essential for the optimal function of numerous enzymes that are involved in mitochondrial energy metabolism (Wikipedia). Cardiolipin biosynthesis occurs mainly in the mitochondria, but there also exists an alternative synthesis route for CDP-diacylglycerol that takes place in the endoplasmic reticulum. This second route may supplement this pathway. All membrane-localized enzymes are coloured dark green in the image. First, dihydroxyacetone phosphate (or glycerone phosphate) from glycolysis is used by the cytosolic enzyme glycerol-3-phosphate dehydrogenase [NAD(+)] to synthesize sn-glycerol 3-phosphate. Second, the mitochondrial outer membrane enzyme glycerol-3-phosphate acyltransferase esterifies an acyl-group to the sn-1 position of sn-glycerol 3-phosphate to form 1-acyl-sn-glycerol 3-phosphate (lysophosphatidic acid or LPA). Third, the enzyme 1-acyl-sn-glycerol-3-phosphate acyltransferase converts LPA into phosphatidic acid (PA or 1,2-diacyl-sn-glycerol 3-phosphate) by esterifying an acyl-group to the sn-2 position of the glycerol backbone. PA is then transferred to the inner mitochondrial membrane to continue cardiolipin synthesis. Fourth, magnesium-dependent phosphatidate cytidylyltransferase catalyzes the conversion of PA into CDP-diacylglycerol. Fifth, CDP-diacylglycerol--glycerol-3-phosphate 3-phosphatidyltransferase synthesizes phosphatidylglycerophosphate (PGP). Sixth, phosphatidylglycerophosphatase and protein-tyrosine phosphatase dephosphorylates PGP to form phosphatidylglycerol (PG). Last, cardiolipin synthase catalyzes the synthesis of cardiolipin by transferring a phosphatidyl group from a second CDP-diacylglycerol to PG. It requires a divalent metal cation cofactor.

Reactions among these elements
1. Dihydroxyacetone phosphate + NADH => Glycerol 3-phosphate + NAD; catalyst: Glycerol-3-phosphate dehydrogenase [NAD(+)], cytoplasmic (Gpd1)
2. LysoPA(16:1(9Z)/0:0) + Stearoyl-CoA => PA(16:1(9Z)/18:0) + Coenzyme A; catalyst: 1-Acyl-sn-glycerol-3-phosphate acyltransferase epsilon (Agpat5)
3. Cytidine triphosphate + PA(16:1(9Z)/18:0) => Pyrophosphate + CDP-DG(16:1(9Z)/18:0); catalyst: Phosphatidate cytidylyltransferase 2 (Cds2)
4. CDP-DG(16:1(9Z)/18:0) + Glycerol 3-phosphate => PGP(16:1(9Z)/18:0) + Cytidine monophosphate; catalyst: CDP-diacylglycerol--glycerol-3-phosphate 3-phosphatidyltransferase, mitochondrial (Pgs1)

Proteins
Glycerol-3-phosphate dehydrogenase [NAD(+)], cytoplasmic (Gpd1, P13707); Glycerol-3-phosphate dehydrogenase [NAD(+)], cytoplasmic (Gpd1, Q5DTS5); 1-Acyl-sn-glycerol-3-phosphate acyltransferase epsilon (Agpat5, Q9D1E8); 1-acyl-sn-glycerol-3-phosphate acyltransferase epsilon (Agpat5, Q8CGN6); Phosphatidate cytidylyltransferase 2 (Cds2, Q99L43); Phosphatidate cytidylyltransferase 2 (Cds2, Q6NSU1); CDP-diacylglycerol--glycerol-3-phosphate 3-phosphatidyltransferase, mitochondrial (Pgs1, Q8BHF7); CDP-diacylglycerol--glycerol-3-phosphate 3-phosphatidyltransferase, mitochondrial (Pgs1, Q8R4R7); Phosphatidylglycerophosphatase and protein-tyrosine phosphatase 1 (Ptpmt1, Q66GT5); Phosphatidylglycerophosphatase and protein-tyrosine phosphatase 1 (Ptpmt1, Q9D622); Glycerol-3-phosphate acyltransferase; Cardiolipin synthase

Genes in the diagram
Gpam, Crls1

Metabolites
CDP-DG(16:1(9Z)/18:0); Coenzyme A; Cytidine monophosphate; Cytidine triphosphate; Dihydroxyacetone phosphate; Glycerol 3-phosphate; Hydrogen Ion; LysoPA(16:1(9Z)/0:0); NAD; NADH; PA(16:1(9Z)/18:0); PG(16:0/16:0); PGP(16:1(9Z)/18:0); Phosphate; Pyrophosphate; Stearoyl-CoA; Water

References
PMID 3027100, PMID 3755721, PMID 3015943, PMID 1721057, PMID 16682971, PMID 16141072